Organism: Bos taurus
Category: Metabolite Pathway / Metabolic
Propagated by homology from SMP0034436

## Summary
A triglyceride (TG, triacylglycerol, TAG, or triacylglyceride) is an ester derived from glycerol and three fatty acids. Triglycerides are the main constituents of body fat in humans and other animals, as well as vegetable fat. They are also present in the blood to enable the bidirectional transference of adipose fat and blood glucose from the liver, and are a major component of human skin oils. (Wikipedia) De novo biosynthesis of triglycerides is also known as the phosphatidic acid pathway, and it is mainly associated with the liver and adipose tissue. All membrane-localized enzymes are coloured dark green in the image. First, dihydroxyacetone phosphate (or glycerone phosphate) from glycolysis is used by the cytosolic enzyme glycerol-3-phosphate dehydrogenase [NAD(+)] to synthesize sn-glycerol 3-phosphate. Second, the mitochondrial outer membrane enzyme glycerol-3-phosphate acyltransferase esterifies an acyl-group to the sn-1 position of sn-glycerol 3-phosphate to form 1-acyl-sn-glycerol 3-phosphate (lysophosphatidic acid or LPA). The next three steps are localized to the endoplasmic reticulum membrane. The enzyme 1-acyl-sn-glycerol-3-phosphate acyltransferase converts LPA into phosphatidic acid (1,2-diacyl-sn-glycerol 3-phosphate) by esterifying an acyl-group to the sn-2 position of the glycerol backbone. Next, magnesium-dependent phosphatidate phosphatase catalyzes the conversion of phosphatidic acid into diacylglycerol. Last, the enzyme diacylglycerol O-acyltransferase synthesizes triacylglycerol from diacylglycerol and a fatty acyl-CoA.

## Reactions among these elements
1. Dihydroxyacetone phosphate + NADH => Glycerol 3-phosphate + NAD; enzyme: Glycerol-3-phosphate dehydrogenase [NAD(+)], cytoplasmic (GPD1)
2. Gondoyl-CoA + Glycerol 3-phosphate => Coenzyme A + LysoPA(20:1(11Z)/0:0); enzyme: Glycerol-3-phosphate acyltransferase (GNPAT)
3. LysoPA(20:1(11Z)/0:0) + γ-Linolenoyl-CoA => Coenzyme A + PA(20:1(11Z)/18:3(6Z,9Z,12Z)); enzyme: 1-Acyl-sn-glycerol-3-phosphate acyltransferase
4. PA(20:1(11Z)/18:3(6Z,9Z,12Z)) + Water => DG(20:1(11Z)/18:3(6Z,9Z,12Z)/0:0) + Phosphate; enzyme: Phosphatidate phosphatase
5. DG(20:1(11Z)/18:3(6Z,9Z,12Z)/0:0) + Eicosadienoyl-CoA => TG(20:1(11Z)/18:3(6Z,9Z,12Z)/20:2(11Z,14Z)) + Coenzyme A; enzyme: Diacylglycerol O-acyltransferase

## Proteins
Glycerol-3-phosphate dehydrogenase [NAD(+)], cytoplasmic (GPD1, Q5EA88)

## Metabolites
Coenzyme A; DG(20:1(11Z)/18:3(6Z,9Z,12Z)/0:0); Dihydroxyacetone phosphate; Eicosadienoyl-CoA; Glycerol 3-phosphate; Gondoyl-CoA; Hydrogen Ion; LysoPA(20:1(11Z)/0:0); NAD; NADH; PA(20:1(11Z)/18:3(6Z,9Z,12Z)); Phosphate; TG(20:1(11Z)/18:3(6Z,9Z,12Z)/20:2(11Z,14Z)); Water; γ-Linolenoyl-CoA

## References
PMID 16305752, PMID 16276094, PMID 11860120, PMID 19393038, PMID 11827942, PMID 12077321

Pathway: De Novo Triacylglycerol Biosynthesis TG(20:1(11Z)/18:3(6Z,9Z,12Z)/20:2(11Z,14Z)) (SMP0160113)